De Novo Triacylglycerol Biosynthesis TG(a-25:0/18:0/14:0) (SMP0038941, PW039845)

Organism: Homo sapiens
Category: Metabolic

Description
A triglyceride (TG, triacylglycerol, TAG, or triacylglyceride) is an ester derived from glycerol and three fatty acids. Triglycerides are the main constituents of body fat in humans and other animals, as well as vegetable fat. They are also present in the blood to enable the bidirectional transference of adipose fat and blood glucose from the liver, and are a major component of human skin oils. (Wikipedia) De novo biosynthesis of triglycerides is also known as the phosphatidic acid pathway, and it is mainly associated with the liver and adipose tissue. All membrane-localized enzymes are coloured dark green in the image. First, dihydroxyacetone phosphate (or glycerone phosphate) from glycolysis is used by the cytosolic enzyme glycerol-3-phosphate dehydrogenase [NAD(+)] to synthesize sn-glycerol 3-phosphate. Second, the mitochondrial outer membrane enzyme glycerol-3-phosphate acyltransferase esterifies an acyl-group to the sn-1 position of sn-glycerol 3-phosphate to form 1-acyl-sn-glycerol 3-phosphate (lysophosphatidic acid or LPA). The next three steps are localized to the endoplasmic reticulum membrane. The enzyme 1-acyl-sn-glycerol-3-phosphate acyltransferase converts LPA into phosphatidic acid (1,2-diacyl-sn-glycerol 3-phosphate) by esterifying an acyl-group to the sn-2 position of the glycerol backbone. Next, magnesium-dependent phosphatidate phosphatase catalyzes the conversion of phosphatidic acid into diacylglycerol. Last, the enzyme diacylglycerol O-acyltransferase synthesizes triacylglycerol from diacylglycerol and a fatty acyl-CoA.

Reactions and transport
1. NADH + Dihydroxyacetone phosphate + Hydrogen Ion => NAD + Glycerol 3-phosphate; catalyst: Glycerol-3-phosphate dehydrogenase [NAD(+)], cytoplasmic (GPD1)
2. Anteisopentacosanoyl-CoA + Glycerol 3-phosphate => Coenzyme A + LPA(a-25:0/0:0); catalyst: Glycerol-3-phosphate acyltransferase 1, mitochondrial (GPAM)
3. LPA(a-25:0/0:0) + Stearoyl-CoA => Coenzyme A + PA(a-25:0/18:0); catalyst: 1-acyl-sn-glycerol-3-phosphate acyltransferase alpha (AGPAT1)
4. Water + PA(a-25:0/18:0) => DG(a-25:0/18:0/0:0) + Phosphate; catalyst: Phosphatidate phosphatase LPIN1 (LPIN1)
5. DG(a-25:0/18:0/0:0) + Tetradecanoyl-CoA => Coenzyme A + TG(a-25:0/18:0/14:0); catalyst: Diacylglycerol O-acyltransferase 1 (DGAT1)

Linked pathways
Glycolysis via Dihydroxyacetone phosphate

Proteins
Glycerol-3-phosphate acyltransferase 1, mitochondrial (GPAM, Q9HCL2); Glycerol-3-phosphate dehydrogenase [NAD(+)], cytoplasmic (GPD1, P21695); 1-acyl-sn-glycerol-3-phosphate acyltransferase alpha (AGPAT1, Q99943); Diacylglycerol O-acyltransferase 1 (DGAT1, O75907); Phosphatidate phosphatase LPIN1 (LPIN1, Q14693)

Metabolites
Anteisopentacosanoyl-CoA; Coenzyme A; DG(a-25:0/18:0/0:0); Dihydroxyacetone phosphate; Glycerol 3-phosphate; Hydrogen Ion; LPA(a-25:0/0:0); NAD; NADH; PA(a-25:0/18:0); Phosphate; Stearoyl-CoA; TG(a-25:0/18:0/14:0); Tetradecanoyl-CoA; Water

References
PMID 18238778, PMID 21873652, PMID 16214399, PMID 8944226, PMID 24549054, PMID 7772607, PMID 14702039, PMID 17974005